A KEGG organism pathway
Organism: Escherichia coli KO11FL (Prokaryotes > Bacteria > Enterobacteria > Escherichia)
Genes are placed on KEGG's reference pathway by orthology. The organism may not use every step.

[Reaction sequence 1]
(1) Acetyl-[acyl-carrier protein] + Malonyl-[acyl-carrier protein] => Acetoacetyl-[acp]. Acetyl-[acyl-carrier protein] + Malonyl-[acyl-carrier protein] <=> Acetoacetyl-[acp] + CO2 + Acyl-carrier protein (R04355, EC 2.3.1.179, 2.3.1.41). Catalysed by 3-oxoacyl-[acyl-carrier-protein] synthase I: fabB (KO11_11080); 3-oxoacyl-[acyl-carrier-protein] synthase II: fabF (KO11_17245).
(2) Acetoacetyl-[acp] <=> (3R)-3-Hydroxybutanoyl-[acyl-carrier protein]. (3R)-3-Hydroxybutanoyl-[acyl-carrier protein] + NADP+ <=> Acetoacetyl-[acp] + NADPH + H+ (R04533, EC 1.1.1.100). Catalysed by 3-oxoacyl-[acyl-carrier protein] reductase: fabG (KO11_17255).
(3) (3R)-3-Hydroxybutanoyl-[acyl-carrier protein] <=> But-2-enoyl-[acyl-carrier protein]. (3R)-3-Hydroxybutanoyl-[acyl-carrier protein] <=> But-2-enoyl-[acyl-carrier protein] + H2O (R04428, EC 4.2.1.59). Catalysed by 3-hydroxyacyl-[acyl-carrier protein] dehydratase / trans-2-decenoyl-[acyl-carrier protein] isomerase: fabA (KO11_17955); 3-hydroxyacyl-[acyl-carrier-protein] dehydratase: fabZ (KO11_00870).
(4) But-2-enoyl-[acyl-carrier protein] <=> Butyryl-[acp]. Butyryl-[acp] + NAD+ <=> But-2-enoyl-[acyl-carrier protein] + NADH + H+ (R04429, EC 1.3.1.9). Catalysed by enoyl-[acyl-carrier protein] reductase I: fabI (KO11_16370). Alternatively: Butyryl-[acp] + NADP+ <=> But-2-enoyl-[acyl-carrier protein] + NADPH + H+ (R04430, EC 1.3.1.10). Catalysed by enoyl-[acyl-carrier protein] reductase I: fabI.
(5) Butyryl-[acp] + Malonyl-[acyl-carrier protein] => 3-Oxohexanoyl-[acp]. Butyryl-[acp] + Malonyl-[acyl-carrier protein] <=> 3-Oxohexanoyl-[acp] + CO2 + Acyl-carrier protein (R04952, EC 2.3.1.179, 2.3.1.41). Catalysed by 3-oxoacyl-[acyl-carrier-protein] synthase I: fabB; 3-oxoacyl-[acyl-carrier-protein] synthase II: fabF.
(6) 3-Oxohexanoyl-[acp] <=> (3R)-3-Hydroxyhexanoyl-[acyl-carrier protein]. (3R)-3-Hydroxyhexanoyl-[acyl-carrier protein] + NADP+ <=> 3-Oxohexanoyl-[acp] + NADPH + H+ (R04953, EC 1.1.1.100). Catalysed by 3-oxoacyl-[acyl-carrier protein] reductase: fabG.
(7) (3R)-3-Hydroxyhexanoyl-[acyl-carrier protein] <=> trans-Hex-2-enoyl-[acp]. (3R)-3-Hydroxyhexanoyl-[acyl-carrier protein] <=> trans-Hex-2-enoyl-[acp] + H2O (R04954, EC 4.2.1.59). Catalysed by 3-hydroxyacyl-[acyl-carrier protein] dehydratase / trans-2-decenoyl-[acyl-carrier protein] isomerase: fabA; 3-hydroxyacyl-[acyl-carrier-protein] dehydratase: fabZ.
(8) trans-Hex-2-enoyl-[acp] <=> Hexanoyl-[acp]. Hexanoyl-[acp] + NAD+ <=> trans-Hex-2-enoyl-[acp] + NADH + H+ (R04955, EC 1.3.1.9). Catalysed by enoyl-[acyl-carrier protein] reductase I: fabI. Alternatively: Hexanoyl-[acp] + NADP+ <=> trans-Hex-2-enoyl-[acp] + NADPH + H+ (R04956, EC 1.3.1.10). Catalysed by enoyl-[acyl-carrier protein] reductase I: fabI.
(9) Hexanoyl-[acp] + Malonyl-[acyl-carrier protein] => 3-Oxooctanoyl-[acp]. Hexanoyl-[acp] + Malonyl-[acyl-carrier protein] <=> 3-Oxooctanoyl-[acp] + CO2 + Acyl-carrier protein (R04957, EC 2.3.1.179, 2.3.1.41). Catalysed by 3-oxoacyl-[acyl-carrier-protein] synthase I: fabB; 3-oxoacyl-[acyl-carrier-protein] synthase II: fabF.
(10) 3-Oxooctanoyl-[acp] <=> (3R)-3-Hydroxyoctanoyl-[acyl-carrier protein]. (3R)-3-Hydroxyoctanoyl-[acyl-carrier protein] + NADP+ <=> 3-Oxooctanoyl-[acp] + NADPH + H+ (R04536, EC 1.1.1.100). Catalysed by 3-oxoacyl-[acyl-carrier protein] reductase: fabG.
(11) (3R)-3-Hydroxyoctanoyl-[acyl-carrier protein] <=> trans-Oct-2-enoyl-[acp]. (3R)-3-Hydroxyoctanoyl-[acyl-carrier protein] <=> trans-Oct-2-enoyl-[acp] + H2O (R04537, EC 4.2.1.59). Catalysed by 3-hydroxyacyl-[acyl-carrier protein] dehydratase / trans-2-decenoyl-[acyl-carrier protein] isomerase: fabA; 3-hydroxyacyl-[acyl-carrier-protein] dehydratase: fabZ.
(12) trans-Oct-2-enoyl-[acp] <=> Octanoyl-[acp]. Octanoyl-[acp] + NAD+ <=> trans-Oct-2-enoyl-[acp] + NADH + H+ (R04958, EC 1.3.1.9). Catalysed by enoyl-[acyl-carrier protein] reductase I: fabI. Alternatively: Octanoyl-[acp] + NADP+ <=> trans-Oct-2-enoyl-[acp] + NADPH + H+ (R04959, EC 1.3.1.10). Catalysed by enoyl-[acyl-carrier protein] reductase I: fabI.
(13) Octanoyl-[acp] + Malonyl-[acyl-carrier protein] => 3-Oxodecanoyl-[acp]. Octanoyl-[acp] + Malonyl-[acyl-carrier protein] <=> 3-Oxodecanoyl-[acp] + CO2 + Acyl-carrier protein (R04960, EC 2.3.1.179, 2.3.1.41). Catalysed by 3-oxoacyl-[acyl-carrier-protein] synthase I: fabB; 3-oxoacyl-[acyl-carrier-protein] synthase II: fabF.
(14) 3-Oxodecanoyl-[acp] <=> (3R)-3-Hydroxydecanoyl-[acyl-carrier protein]. (3R)-3-Hydroxydecanoyl-[acyl-carrier protein] + NADP+ <=> 3-Oxodecanoyl-[acp] + NADPH (R04534, EC 1.1.1.100). Catalysed by 3-oxoacyl-[acyl-carrier protein] reductase: fabG.
(15) (3R)-3-Hydroxydecanoyl-[acyl-carrier protein] <=> trans-Dec-2-enoyl-[acp]. (3R)-3-Hydroxydecanoyl-[acyl-carrier protein] <=> trans-Dec-2-enoyl-[acp] + H2O (R04535, EC 4.2.1.59). Catalysed by 3-hydroxyacyl-[acyl-carrier protein] dehydratase / trans-2-decenoyl-[acyl-carrier protein] isomerase: fabA; 3-hydroxyacyl-[acyl-carrier-protein] dehydratase: fabZ.
(16) trans-Dec-2-enoyl-[acp] <=> Decanoyl-[acp]. Decanoyl-[acp] + NAD+ <=> trans-Dec-2-enoyl-[acp] + NADH + H+ (R04961, EC 1.3.1.9). Catalysed by enoyl-[acyl-carrier protein] reductase I: fabI. Alternatively: Decanoyl-[acp] + NADP+ <=> trans-Dec-2-enoyl-[acp] + NADPH + H+ (R04962, EC 1.3.1.10). Catalysed by enoyl-[acyl-carrier protein] reductase I: fabI.
(17) Decanoyl-[acp] + Malonyl-[acyl-carrier protein] => 3-Oxododecanoyl-[acp]. Decanoyl-[acp] + Malonyl-[acyl-carrier protein] <=> 3-Oxododecanoyl-[acp] + CO2 + Acyl-carrier protein (R04963, EC 2.3.1.179, 2.3.1.41). Catalysed by 3-oxoacyl-[acyl-carrier-protein] synthase I: fabB; 3-oxoacyl-[acyl-carrier-protein] synthase II: fabF.
(18) 3-Oxododecanoyl-[acp] <=> (3R)-3-Hydroxydodecanoyl-[acyl-carrier protein]. (3R)-3-Hydroxydodecanoyl-[acyl-carrier protein] + NADP+ <=> 3-Oxododecanoyl-[acp] + NADPH + H+ (R04964, EC 1.1.1.100). Catalysed by 3-oxoacyl-[acyl-carrier protein] reductase: fabG.
(19) (3R)-3-Hydroxydodecanoyl-[acyl-carrier protein] <=> trans-Dodec-2-enoyl-[acp]. (3R)-3-Hydroxydodecanoyl-[acyl-carrier protein] <=> trans-Dodec-2-enoyl-[acp] + H2O (R04965, EC 4.2.1.59). Catalysed by 3-hydroxyacyl-[acyl-carrier protein] dehydratase / trans-2-decenoyl-[acyl-carrier protein] isomerase: fabA; 3-hydroxyacyl-[acyl-carrier-protein] dehydratase: fabZ.
(20) trans-Dodec-2-enoyl-[acp] <=> Dodecanoyl-[acyl-carrier protein]. Dodecanoyl-[acyl-carrier protein] + NAD+ <=> trans-Dodec-2-enoyl-[acp] + NADH + H+ (R04724, EC 1.3.1.9). Catalysed by enoyl-[acyl-carrier protein] reductase I: fabI. Alternatively: Dodecanoyl-[acyl-carrier protein] + NADP+ <=> trans-Dodec-2-enoyl-[acp] + NADPH + H+ (R04725, EC 1.3.1.10). Catalysed by enoyl-[acyl-carrier protein] reductase I: fabI.
(21) Dodecanoyl-[acyl-carrier protein] + Malonyl-[acyl-carrier protein] => 3-Oxotetradecanoyl-[acp]. Dodecanoyl-[acyl-carrier protein] + Malonyl-[acyl-carrier protein] <=> 3-Oxotetradecanoyl-[acp] + CO2 + Acyl-carrier protein (R04726, EC 2.3.1.179, 2.3.1.41). Catalysed by 3-oxoacyl-[acyl-carrier-protein] synthase I: fabB; 3-oxoacyl-[acyl-carrier-protein] synthase II: fabF.
(22) 3-Oxotetradecanoyl-[acp] <=> (3R)-3-Hydroxytetradecanoyl-[acyl-carrier protein]. (3R)-3-Hydroxytetradecanoyl-[acyl-carrier protein] + NADP+ <=> 3-Oxotetradecanoyl-[acp] + NADPH + H+ (R04566, EC 1.1.1.100). Catalysed by 3-oxoacyl-[acyl-carrier protein] reductase: fabG.
(23) (3R)-3-Hydroxytetradecanoyl-[acyl-carrier protein] <=> trans-Tetradec-2-enoyl-[acp]. (3R)-3-Hydroxytetradecanoyl-[acyl-carrier protein] <=> trans-Tetradec-2-enoyl-[acp] + H2O (R04568, EC 4.2.1.59). Catalysed by 3-hydroxyacyl-[acyl-carrier protein] dehydratase / trans-2-decenoyl-[acyl-carrier protein] isomerase: fabA; 3-hydroxyacyl-[acyl-carrier-protein] dehydratase: fabZ.
(24) trans-Tetradec-2-enoyl-[acp] <=> Tetradecanoyl-[acp]. Tetradecanoyl-[acp] + NAD+ <=> trans-Tetradec-2-enoyl-[acp] + NADH + H+ (R04966, EC 1.3.1.9). Catalysed by enoyl-[acyl-carrier protein] reductase I: fabI. Alternatively: Tetradecanoyl-[acp] + NADP+ <=> trans-Tetradec-2-enoyl-[acp] + NADPH + H+ (R04967, EC 1.3.1.10). Catalysed by enoyl-[acyl-carrier protein] reductase I: fabI.
(25) Tetradecanoyl-[acp] + Malonyl-[acyl-carrier protein] => 3-Oxohexadecanoyl-[acp]. Tetradecanoyl-[acp] + Malonyl-[acyl-carrier protein] <=> 3-Oxohexadecanoyl-[acp] + CO2 + Acyl-carrier protein (R04968, EC 2.3.1.179, 2.3.1.41). Catalysed by 3-oxoacyl-[acyl-carrier-protein] synthase I: fabB; 3-oxoacyl-[acyl-carrier-protein] synthase II: fabF.
(26) 3-Oxohexadecanoyl-[acp] <=> (3R)-3-Hydroxypalmitoyl-[acyl-carrier protein]. (3R)-3-Hydroxypalmitoyl-[acyl-carrier protein] + NADP+ <=> 3-Oxohexadecanoyl-[acp] + NADPH + H+ (R04543, EC 1.1.1.100). Catalysed by 3-oxoacyl-[acyl-carrier protein] reductase: fabG.
(27) (3R)-3-Hydroxypalmitoyl-[acyl-carrier protein] <=> trans-Hexadec-2-enoyl-[acp]. (3R)-3-Hydroxypalmitoyl-[acyl-carrier protein] <=> trans-Hexadec-2-enoyl-[acp] + H2O (R04544, EC 4.2.1.59). Catalysed by 3-hydroxyacyl-[acyl-carrier protein] dehydratase / trans-2-decenoyl-[acyl-carrier protein] isomerase: fabA; 3-hydroxyacyl-[acyl-carrier-protein] dehydratase: fabZ.
(28) trans-Hexadec-2-enoyl-[acp] <=> Hexadecanoyl-[acp]. Hexadecanoyl-[acp] + NAD+ <=> trans-Hexadec-2-enoyl-[acp] + NADH + H+ (R04969, EC 1.3.1.9). Catalysed by enoyl-[acyl-carrier protein] reductase I: fabI. Alternatively: Hexadecanoyl-[acp] + NADP+ <=> trans-Hexadec-2-enoyl-[acp] + NADPH + H+ (R04970, EC 1.3.1.10). Catalysed by enoyl-[acyl-carrier protein] reductase I: fabI.

[Reaction sequence 2 (genes listed for only part of it)]
(1) Acetyl-CoA <=> Malonyl-CoA. ATP + Acetyl-CoA + HCO3- <=> ADP + Orthophosphate + Malonyl-CoA (R00742, EC 6.4.1.2). Catalysed by acetyl-CoA carboxylase, biotin carboxylase subunit: accC (KO11_06420); acetyl-CoA carboxylase carboxyl transferase subunit alpha: accA (KO11_00895); acetyl-CoA carboxylase carboxyl transferase subunit beta: accD (KO11_11115); acetyl-CoA carboxylase biotin carboxyl carrier protein: accB (KO11_06425).
(2) Malonyl-CoA => Malonyl-[acyl-carrier protein]. Malonyl-CoA + Acyl-carrier protein <=> CoA + Malonyl-[acyl-carrier protein] (R01626, EC 2.3.1.39). Catalysed by [acyl-carrier-protein] S-malonyltransferase: KO11_17575, fabD (KO11_17260).
(3) From the substrate of step 1: Acetyl-CoA => Acetyl-[acyl-carrier protein]. Reaction R01624. No gene is listed for this step.
(4) Acetyl-[acyl-carrier protein] + Malonyl-[acyl-carrier protein] => Acetoacetyl-[acp]. Reaction R04355 (fabB, fabF), as in step 1 of reaction sequence 1.
Alternative to steps 3-4: Acetyl-CoA + Malonyl-[acyl-carrier protein] => Acetoacetyl-[acp]. Acetyl-CoA + Malonyl-[acyl-carrier protein] <=> Acetoacetyl-[acp] + CoA + CO2 (R10707, EC 2.3.1.180). Catalysed by 3-oxoacyl-[acyl-carrier-protein] synthase III: fabH (KO11_17265).

[Further reactions]
Hexadecanoic acid => Palmitoyl-CoA. ATP + Hexadecanoic acid + CoA <=> AMP + Palmitoyl-CoA + Diphosphate (R01280, EC 6.2.1.3). Catalysed by long-chain-fatty-acid---CoA ligase: fadD (KO11_13690).
Acyl-[acyl-carrier protein] + Malonyl-[acyl-carrier protein] => 3-Oxoacyl-[acyl-carrier protein]. Acyl-[acyl-carrier protein] + Malonyl-[acyl-carrier protein] <=> 3-Oxoacyl-[acyl-carrier protein] + CO2 + Acyl-carrier protein (R02768, EC 2.3.1.179, 2.3.1.41). Catalysed by 3-oxoacyl-[acyl-carrier-protein] synthase I: fabB; 3-oxoacyl-[acyl-carrier-protein] synthase II: fabF.
3-Oxoacyl-[acyl-carrier protein] <=> (3R)-3-Hydroxyacyl-[acyl-carrier protein]. (3R)-3-Hydroxyacyl-[acyl-carrier protein] + NADP+ <=> 3-Oxoacyl-[acyl-carrier protein] + NADPH + H+ (R02767, EC 1.1.1.100). Catalysed by 3-oxoacyl-[acyl-carrier protein] reductase: fabG.
(3R)-3-Hydroxyacyl-[acyl-carrier protein] <=> trans-2,3-Dehydroacyl-[acyl-carrier protein]. (3R)-3-Hydroxyacyl-[acyl-carrier protein] <=> trans-2,3-Dehydroacyl-[acyl-carrier protein] + H2O (R10208, EC 4.2.1.59). Catalysed by 3-hydroxyacyl-[acyl-carrier protein] dehydratase / trans-2-decenoyl-[acyl-carrier protein] isomerase: fabA; 3-hydroxyacyl-[acyl-carrier-protein] dehydratase: fabZ.
trans-2,3-Dehydroacyl-[acyl-carrier protein] <=> Acyl-[acyl-carrier protein]. Acyl-[acyl-carrier protein] + NAD+ <=> trans-2,3-Dehydroacyl-[acyl-carrier protein] + NADH + H+ (R01403, EC 1.3.1.9). Catalysed by enoyl-[acyl-carrier protein] reductase I: fabI.
trans-2,3-Dehydroacyl-[acyl-carrier protein] <=> Acyl-[acyl-carrier protein]. Acyl-[acyl-carrier protein] + NADP+ <=> trans-2,3-Dehydroacyl-[acyl-carrier protein] + NADPH + H+ (R01404, EC 1.3.1.10). Catalysed by enoyl-[acyl-carrier protein] reductase I: fabI.
Hexadecanoyl-[acp] + Malonyl-[acyl-carrier protein] => 3-Oxostearoyl-[acp]. Hexadecanoyl-[acp] + Malonyl-[acyl-carrier protein] <=> 3-Oxostearoyl-[acp] + Acyl-carrier protein + CO2 (R07762, EC 2.3.1.179, 2.3.1.41). Catalysed by 3-oxoacyl-[acyl-carrier-protein] synthase I: fabB; 3-oxoacyl-[acyl-carrier-protein] synthase II: fabF.
3-Oxostearoyl-[acp] <=> (3R)-3-Hydroxyoctadecanoyl-[acyl-carrier protein]. 3-Oxostearoyl-[acp] + NADPH + H+ <=> (3R)-3-Hydroxyoctadecanoyl-[acyl-carrier protein] + NADP+ (R07763, EC 1.1.1.100). Catalysed by 3-oxoacyl-[acyl-carrier protein] reductase: fabG.
(3R)-3-Hydroxyoctadecanoyl-[acyl-carrier protein] <=> (2E)-Octadecenoyl-[acp]. (3R)-3-Hydroxyoctadecanoyl-[acyl-carrier protein] <=> (2E)-Octadecenoyl-[acp] + H2O (R07764, EC 2.3.1.-, 4.2.1.-). Catalysed by 3-hydroxyacyl-[acyl-carrier-protein] dehydratase: fabZ.
(2E)-Octadecenoyl-[acp] <=> Octadecanoyl-[acyl-carrier protein]. (2E)-Octadecenoyl-[acp] + NADH + H+ <=> Octadecanoyl-[acyl-carrier protein] + NAD+ (R07765, EC 1.3.1.9). Catalysed by enoyl-[acyl-carrier protein] reductase I: fabI.
trans-Dec-2-enoyl-[acp] <=> cis-Dec-3-enoyl-[acp] (R07639, EC 5.3.3.14). Catalysed by 3-hydroxyacyl-[acyl-carrier protein] dehydratase / trans-2-decenoyl-[acyl-carrier protein] isomerase: fabA.
Long-chain fatty acid => Long-chain acyl-CoA. ATP + Long-chain fatty acid + CoA <=> AMP + Diphosphate + Long-chain acyl-CoA (R00390, EC 6.2.1.3). Catalysed by long-chain-fatty-acid---CoA ligase: fadD.

[Other genes on the map]
KO11_17250: hypothetical protein [K02078]
KO11_07790: hypothetical protein [K02078]

The pathway described above: Fatty acid biosynthesis - Escherichia coli KO11FL
KEGG pathway ekf00061
Class: Metabolism > Lipid metabolism

[Modules complete in this genome]
beta-Oxidation, acyl-CoA synthesis (M00086)
Fatty acid biosynthesis, initiation (M00082)
Fatty acid biosynthesis, elongation (M00083)
